AGORA 1.03 Bifidobacterium bifidum S17: Starch and sucrose metabolism
Organism: Bifidobacterium bifidum S17
6 reactions and 3 genes.

- Maltose + maltotriose => D-glucose + Maltotetraose in the cytosol. Amylomaltase (maltotriose) (EC 2.4.1.25), encoded by 883062.8.peg.1585.
- Maltose + Maltotetraose => D-glucose + maltopentaose in the cytosol. Amylomaltase (maltotetraose) (EC 2.4.1.25), encoded by 883062.8.peg.1585.
- Maltose + maltopentaose => D-glucose + Maltohexaose in the cytosol. Amylomaltase (maltopentaose) (EC 2.4.1.25), encoded by 883062.8.peg.1585.
- Maltose + Maltohexaose => D-glucose + maltoheptaose in the cytosol. Amylomaltase (maltohexaose) (EC 2.4.1.25), encoded by 883062.8.peg.1585.
- Glycogen + H+ + phosphate <=> D-Glucose 1-phosphate + glycogen(n-1) in the cytosol. Glycogen phosphorylase, encoded by 883062.8.peg.133.
- H2O + Maltose => 2 D-glucose in the cytosol. Alpha-Glucosidase (EC 3.2.1.20), encoded by 883062.8.peg.1413.

Genes: 883062.8.peg.1585, 883062.8.peg.133, 883062.8.peg.1413